A KEGG organism pathway
Organism: Synechococcus sp. NIES-970 (Prokaryotes > Bacteria > Cyanobacteriota > Picosynechococcus)
Genes are placed on KEGG's reference pathway by orthology. The organism may not use every step.
Only part of this genome's gene assignments is listed here.

Reaction sequence 1:
1. Pyruvate + Thiamin diphosphate => 2-(alpha-Hydroxyethyl)thiamine diphosphate. Pyruvate + Thiamin diphosphate <=> 2-(alpha-Hydroxyethyl)thiamine diphosphate + CO2 (R00014, EC 1.2.4.1). Catalysed by pyruvate dehydrogenase E1 component subunit alpha: NIES970_12460; pyruvate dehydrogenase E1 component subunit beta: pdhB (NIES970_12720).
2. 2-(alpha-Hydroxyethyl)thiamine diphosphate + Enzyme N6-(lipoyl)lysine <=> [Dihydrolipoyllysine-residue acetyltransferase] S-acetyldihydrolipoyllysine + Thiamin diphosphate (R03270, EC 1.2.4.1). Catalysed by pyruvate dehydrogenase E1 component subunit alpha: NIES970_12460; pyruvate dehydrogenase E1 component subunit beta: pdhB.
3. [Dihydrolipoyllysine-residue acetyltransferase] S-acetyldihydrolipoyllysine => Acetyl-CoA + Enzyme N6-(dihydrolipoyl)lysine. Acetyl-CoA + Enzyme N6-(dihydrolipoyl)lysine <=> CoA + [Dihydrolipoyllysine-residue acetyltransferase] S-acetyldihydrolipoyllysine (R02569, EC 2.3.1.12). Catalysed by pyruvate dehydrogenase E2 component (dihydrolipoyllysine-residue acetyltransferase): NIES970_00860.
Alternative to steps 1-3: Pyruvate => Acetyl-CoA. Pyruvate + CoA + NAD+ <=> Acetyl-CoA + CO2 + NADH + H+ (R00209, EC 1.2.1.104). Catalysed by pyruvate dehydrogenase E1 component subunit alpha: NIES970_12460; pyruvate dehydrogenase E1 component subunit beta: pdhB; dihydrolipoyl dehydrogenase: ipdA (NIES970_08950); pyruvate dehydrogenase E2 component (dihydrolipoyllysine-residue acetyltransferase): NIES970_00860. Alternatively: 2 Reduced ferredoxin + Acetyl-CoA + CO2 + 2 H+ <=> 2 Oxidized ferredoxin + Pyruvate + CoA (R01196, EC 1.2.7.1). Catalysed by pyruvate-ferredoxin/flavodoxin oxidoreductase: nifJ (NIES970_15850). Alternatively: Pyruvate + CoA + Oxidized flavodoxin <=> Acetyl-CoA + CO2 + Reduced flavodoxin (R10866, EC 1.2.8.1). Catalysed by pyruvate-ferredoxin/flavodoxin oxidoreductase: nifJ.
4. Enzyme N6-(dihydrolipoyl)lysine <=> Enzyme N6-(lipoyl)lysine. Enzyme N6-(dihydrolipoyl)lysine + NAD+ <=> Enzyme N6-(lipoyl)lysine + NADH + H+ (R07618, EC 1.8.1.4). Catalysed by dihydrolipoyl dehydrogenase: ipdA.

Reaction sequence 2:
1. Octanoyl-[acp] => [Lipoyl-carrier protein E2]-N6-octanoyl-L-lysine. Octanoyl-[acp] + Lipoyl-carrier protein E2 <=> [Lipoyl-carrier protein E2]-N6-octanoyl-L-lysine + Acyl-carrier protein (R12427, EC 2.3.1.181). Catalysed by lipoyl(octanoyl) transferase: lipB (NIES970_08650).
2. [Lipoyl-carrier protein E2]-N6-octanoyl-L-lysine => Enzyme N6-(dihydrolipoyl)lysine. [Lipoyl-carrier protein E2]-N6-octanoyl-L-lysine + [Fe-S] cluster scaffold protein carrying a [4Fe-4S]2+ cluster + 2 S-Adenosyl-L-methionine + 2 Reduced [2Fe-2S] ferredoxin + 8 H+ <=> Enzyme N6-(dihydrolipoyl)lysine + [Fe-S] cluster scaffold protein + 2 Hydrogen sulfide + 4 Fe2+ + 2 L-Methionine + 2 5'-Deoxyadenosine + 2 Oxidized [2Fe-2S] ferredoxin (R12423, EC 2.8.1.8). Catalysed by lipoyl synthase: lipA_1 (NIES970_08280), lipA_2 (NIES970_08460), lipA_3 (NIES970_18270).
3. From the substrate of step 1: Octanoyl-[acp] => [Glycine cleavage system H]-N6-octanoyl-L-lysine. Octanoyl-[acp] + Glycine cleavage system H <=> [Glycine cleavage system H]-N6-octanoyl-L-lysine + Acyl-carrier protein (R12428, EC 2.3.1.181). Catalysed by lipoyl(octanoyl) transferase: lipB.
4. [Glycine cleavage system H]-N6-octanoyl-L-lysine => Dihydrolipoylprotein. [Glycine cleavage system H]-N6-octanoyl-L-lysine + [Fe-S] cluster scaffold protein carrying a [4Fe-4S]2+ cluster + 2 S-Adenosyl-L-methionine + 2 Reduced [2Fe-2S] ferredoxin + 8 H+ <=> Dihydrolipoylprotein + [Fe-S] cluster scaffold protein + 2 Hydrogen sulfide + 4 Fe2+ + 2 L-Methionine + 2 5'-Deoxyadenosine + 2 Oxidized [2Fe-2S] ferredoxin (R12424, EC 2.8.1.8). Catalysed by lipoyl synthase: lipA_1, lipA_2, lipA_3.

Reaction sequence 3:
1. Glycine + Lipoylprotein <=> [Protein]-S8-aminomethyldihydrolipoyllysine + CO2 (R03425, EC 1.4.4.2). Catalysed by glycine cleavage system P protein (glycine dehydrogenase): gcvP (NIES970_22730).
2. [Protein]-S8-aminomethyldihydrolipoyllysine + Tetrahydrofolate <=> Dihydrolipoylprotein + 5,10-Methylenetetrahydrofolate + Ammonia (R04125, EC 2.1.2.10). Catalysed by glycine cleavage system T protein (aminomethyltransferase): gcvT_2 (NIES970_20340).
3. Dihydrolipoylprotein <=> Lipoylprotein. Dihydrolipoylprotein + NAD+ <=> Lipoylprotein + NADH + H+ (R03815, EC 1.8.1.4). Catalysed by dihydrolipoyl dehydrogenase: ipdA.
4. From the substrate of step 2: Glycine + Tetrahydrofolate => Ammonia + 5,10-Methylenetetrahydrofolate. Glycine + Tetrahydrofolate + NAD+ <=> 5,10-Methylenetetrahydrofolate + Ammonia + CO2 + NADH + H+ (R01221, EC 1.4.1.27). Catalysed by glycine cleavage system P protein (glycine dehydrogenase): gcvP; dihydrolipoyl dehydrogenase: ipdA; glycine cleavage system T protein (aminomethyltransferase): gcvT_2; glycine cleavage system H protein: gcvH (NIES970_12430).

Further reactions:
(R)-Lipoate => Lipoyl-AMP. ATP + (R)-Lipoate <=> Diphosphate + Lipoyl-AMP (R07770, EC 6.3.1.20). Catalysed by lipoate---protein ligase: NIES970_04420.
Octanoic acid => [Lipoyl-carrier protein E2]-N6-octanoyl-L-lysine. ATP + Octanoic acid + Lipoyl-carrier protein E2 <=> [Lipoyl-carrier protein E2]-N6-octanoyl-L-lysine + AMP + Diphosphate (R12429, EC 6.3.1.20). Catalysed by lipoate---protein ligase: NIES970_04420.
(R)-Lipoate => Lipoylprotein. ATP + (R)-Lipoate + Glycine cleavage system H <=> Lipoylprotein + AMP + Diphosphate (R12433, EC 6.3.1.20). Catalysed by lipoate---protein ligase: NIES970_04420.
Dihydrolipoate => Dihydrolipoyl-AMP. ATP + Dihydrolipoate <=> Dihydrolipoyl-AMP + Diphosphate (R12434). Catalysed by lipoate---protein ligase: NIES970_04420.
(R)-Lipoate => Enzyme N6-(lipoyl)lysine. ATP + (R)-Lipoate + Lipoyl-carrier protein E2 <=> Enzyme N6-(lipoyl)lysine + AMP + Diphosphate (R12449, EC 6.3.1.20). Catalysed by lipoate---protein ligase: NIES970_04420.

The pathway described above: Lipoic acid metabolism - Synechococcus sp. NIES-970
KEGG pathway synn00785
Class: Metabolism > Metabolism of cofactors and vitamins

Modules complete in this genome:
Glycine cleavage system (M00621)
Pyruvate oxidation, pyruvate => acetyl-CoA (M00307)
Lipoic acid biosynthesis, plants and bacteria, octanoyl-ACP => dihydrolipoyl-E2/H (M00881)
